NT5002 (franciscozorrilla/melanie_screen_GEMs): Transport
Organism: an organism or community that the file does not name
80 reactions and 74 genes.
The model file names no subsystems; reactions are grouped by the subsystem or pathway that their identifiers have in BiGG, VMH, KEGG or MetaCyc, so a group may be only a fragment of its pathway.

reaction | equation | compartment | EC | gene rule | PMID
2 Phosphoglycolate transport inout via proton symport | H+ [extracellular space] + 2-Phosphoglycolate [extracellular space] ⇌ 2-Phosphoglycolate [cytosol] + H+ [cytosol] | several | - | - | -
3  AMP transport inout via proton symport | 3'-AMP [extracellular space] + H+ [extracellular space] ⇌ H+ [cytosol] + 3'-AMP [cytosol] | several | - | - | -
3  CMP transport in via proton symport | 3'-cmp [extracellular space] + H+ [extracellular space] ⇌ H+ [cytosol] + 3'-cmp [cytosol] | several | - | - | -
Guanosine 3  phsophate transport inout via proton symport | 3'-GMP [extracellular space] + H+ [extracellular space] ⇌ H+ [cytosol] + 3'-GMP [cytosol] | several | - | - | -
3  UMP transport in via proton symport | 3'-UMP [extracellular space] + H+ [extracellular space] ⇌ H+ [cytosol] + 3'-UMP [cytosol] | several | - | - | -
Adenosine transport in via proton symport | Adenosine [extracellular space] + H+ [extracellular space] → Adenosine [cytosol] + H+ [cytosol] | several | - | NZ_CP072255_1_2543 | -
L-alanine transport via ABC system | ATP [cytosol] + H2O [cytosol] + L-Alanine [extracellular space] → ADP [cytosol] + L-Alanine [cytosol] + H+ [cytosol] + Phosphate [cytosol] | several | - | NZ_CP072255_1_2631 | -
L-arabinose transport via proton symport | L-Arabinose [extracellular space] + H+ [extracellular space] ⇌ L-Arabinose [cytosol] + H+ [cytosol] | several | - | NZ_CP072255_1_252 | -
L asparagine reversible transport via proton symport | L-Asparagine [extracellular space] + H+ [extracellular space] ⇌ L-Asparagine [cytosol] + H+ [cytosol] | several | - | NZ_CP072255_1_3980 | -
L aspartate reversible transport via proton symport | L-Aspartate [extracellular space] + H+ [extracellular space] ⇌ L-Aspartate [cytosol] + H+ [cytosol] | several | - | NZ_CP072255_1_3980 | -
Cadmium transport out via ABC system | ATP [cytosol] + Cadmium [cytosol] + H2O [cytosol] → ADP [cytosol] + H+ [cytosol] + Phosphate [cytosol] + Cadmium [extracellular space] | several | 3.6.3.46 | NZ_CP072255_1_2479 | -
Cobalt transport via ABC system | ATP [cytosol] + H2O [cytosol] + Co2+ [extracellular space] → ADP [cytosol] + Co2+ [cytosol] + H+ [cytosol] + Phosphate [cytosol] | several | - | NZ_CP072255_1_1957 or NZ_CP072255_1_3976 or NZ_CP072255_1_413 or NZ_CP072255_1_525 | -
Chromate transport out via proton antiport | H+ [extracellular space] + Chromate [cytosol] → H+ [cytosol] + Chromate [extracellular space] | several | - | NZ_CP072255_1_1194 | -
Copper export via ATPase | ATP [cytosol] + Cu2+ [cytosol] + H2O [cytosol] → ADP [cytosol] + H+ [cytosol] + Phosphate [cytosol] + Cu2+ [extracellular space] | several | 3.6.3.4 | NZ_CP072255_1_34 | -
Cys Gly transport in via symport | Cys-Gly [extracellular space] + H+ [extracellular space] → Cys-Gly [cytosol] + H+ [cytosol] | several | - | - | -
L cystine transport via ABC system | ATP [cytosol] + H2O [cytosol] + L-Cystathionine [extracellular space] → ADP [cytosol] + L-Cystathionine [cytosol] + H+ [cytosol] + Phosphate [cytosol] | several | - | - | -
Cytidine transport in via proton symport | Cytidine [extracellular space] + H+ [extracellular space] → Cytidine [cytosol] + H+ [cytosol] | several | - | NZ_CP072255_1_2543 | -
D-alanine transport via proton symport | D-Alanine [extracellular space] + H+ [extracellular space] ⇌ D-Alanine [cytosol] + H+ [cytosol] | several | - | NZ_CP072255_1_2789 or NZ_CP072255_1_558 | -
Dodecanoate transport via proton symport | Dodecanoate (n-C12:0) [periplasm] + H+ [periplasm] → Dodecanoate (n-C12:0) [cytosol] + H+ [cytosol] | several | - | - | -
D-serine transport via proton symport | H+ [extracellular space] + D-Serine [extracellular space] ⇌ H+ [cytosol] + D-Serine [cytosol] | several | - | NZ_CP072255_1_2789 | -
Iron (II) transport via ABC system | ATP [cytosol] + H2O [cytosol] + Fe2+ [extracellular space] → ADP [cytosol] + Fe2+ [cytosol] + H+ [cytosol] + Phosphate [cytosol] | several | - | NZ_CP072255_1_2211 or NZ_CP072255_1_2923 | -
Iron (III) transport via ABC system | ATP [cytosol] + H2O [cytosol] + Fe3+ [extracellular space] → ADP [cytosol] + Fe3+ [cytosol] + H+ [cytosol] + Phosphate [cytosol] | several | 3.6.3.30 | NZ_CP072255_1_1701 or NZ_CP072255_1_525 or NZ_CP072255_1_996 | -
Iron  III  dicitrate transport via ABC system | ATP [cytosol] + H2O [cytosol] + 2 Citrate [extracellular space] + Fe3+ [extracellular space] → ADP [cytosol] + 2 Citrate [cytosol] + Fe3+ [cytosol] + H+ [cytosol] + Phosphate [cytosol] | several | - | NZ_CP072255_1_3483 or NZ_CP072255_1_6 | -
D galactose transport in via proton symport | D-Galactose [extracellular space] + H+ [extracellular space] → D-Galactose [cytosol] + H+ [cytosol] | several | - | NZ_CP072255_1_1192 or NZ_CP072255_1_252 | -
Galactitol transport via PEP:Pyr PTS | Phosphoenolpyruvate [cytosol] + Galactitol [extracellular space] → Galactitol 1-phosphate [cytosol] + Pyruvate [cytosol] | several | - | NZ_CP072255_1_147 | -
D-galacturonate transport via proton symport, reversible | D-Galacturonate [extracellular space] + H+ [extracellular space] ⇌ D-Galacturonate [cytosol] + H+ [cytosol] | several | - | NZ_CP072255_1_145 | -
D-glucuronate transport via proton symport, reversible | D-Glucuronate [extracellular space] + H+ [extracellular space] ⇌ D-Glucuronate [cytosol] + H+ [cytosol] | several | - | NZ_CP072255_1_145 | -
L-glutamine transport via ABC system | ATP [cytosol] + H2O [cytosol] + L-Glutamine [extracellular space] → ADP [cytosol] + L-Glutamine [cytosol] + H+ [cytosol] + Phosphate [cytosol] | several | 3.6.3.21 | NZ_CP072255_1_2547 or NZ_CP072255_1_2921 or NZ_CP072255_1_2997 or NZ_CP072255_1_3087 | -
L-glutamate transport via ABC system | ATP [cytosol] + H2O [cytosol] + L-Glutamate [extracellular space] → ADP [cytosol] + L-Glutamate [cytosol] + H+ [cytosol] + Phosphate [cytosol] | several | 3.6.3.21 | NZ_CP072255_1_2997 | -
Glucan transport via ATP transporter | ATP [cytosol] + H2O [cytosol] + Beta-1,3/1,4-glucan (Barley, n=6, Glc beta1->3,4 Glc) [extracellular space] → ADP [cytosol] + H+ [cytosol] + Phosphate [cytosol] + Beta-1,3/1,4-glucan (Barley, n=6, Glc beta1->3,4 Glc) [cytosol] | several | - | - | -
Glucan transport via ATP transporter | ATP [cytosol] + H2O [cytosol] + Beta-1,3/1,4-glucan (Barley, n=4, Glc beta1->3,4 Glc) [extracellular space] → ADP [cytosol] + H+ [cytosol] + Phosphate [cytosol] + Beta-1,3/1,4-glucan (Barley, n=4, Glc beta1->3,4 Glc) [cytosol] | several | - | - | -
Glycerol 3 phosphate transport in via proton symport | Glycerol 3-phosphate [extracellular space] + H+ [extracellular space] → Glycerol 3-phosphate [cytosol] + H+ [cytosol] | several | - | NZ_CP072255_1_2428 | -
Glycine betaine transport via ABC system | ATP [cytosol] + H2O [cytosol] + Glycine betaine [extracellular space] → ADP [cytosol] + Glycine betaine [cytosol] + H+ [cytosol] + Phosphate [cytosol] | several | - | NZ_CP072255_1_336 | -
Glycine betaine transport via proton symport, reversible | Glycine betaine [extracellular space] + H+ [extracellular space] ⇌ Glycine betaine [cytosol] + H+ [cytosol] | several | - | - | -
Glycerol-3-phosphate : phosphate antiporter | Phosphate [cytosol] + Glycerol 3-phosphate [extracellular space] → Glycerol 3-phosphate [cytosol] + Phosphate [extracellular space] | several | - | NZ_CP072255_1_2428 | -
Hexadecanoate transport via proton symport | H+ [periplasm] + Hexadecanoate (n-C16:0) [periplasm] → H+ [cytosol] + Hexadecanoate (n-C16:0) [cytosol] | several | - | NZ_CP072255_1_3876 | -
L-histidine transport via ABC system | ATP [cytosol] + H2O [cytosol] + L-Histidine [extracellular space] → ADP [cytosol] + H+ [cytosol] + L-Histidine [cytosol] + Phosphate [cytosol] | several | 3.6.3.21 | NZ_CP072255_1_786 | -
L-isoleucine transport via ABC system | ATP [cytosol] + H2O [cytosol] + L-Isoleucine [extracellular space] → ADP [cytosol] + H+ [cytosol] + L-Isoleucine [cytosol] + Phosphate [cytosol] | several | - | NZ_CP072255_1_2631 | -
Inosine transport in via proton symport | H+ [extracellular space] + Inosine [extracellular space] → H+ [cytosol] + Inosine [cytosol] | several | - | NZ_CP072255_1_2543 | -
Potassium ABC transporter | ATP [cytosol] + H2O [cytosol] + Potassium [extracellular space] → ADP [cytosol] + H+ [cytosol] + Potassium [cytosol] + Phosphate [cytosol] | several | 3.6.3.12 | NZ_CP072255_1_2953 or (NZ_CP072255_1_2952 and NZ_CP072255_1_2953) or (NZ_CP072255_1_2952 and NZ_CP072255_1_2953 and NZ_CP072255_1_2954) | -
L-leucine transport via ABC system | ATP [cytosol] + H2O [cytosol] + L-Leucine [extracellular space] → ADP [cytosol] + H+ [cytosol] + L-Leucine [cytosol] + Phosphate [cytosol] | several | - | NZ_CP072255_1_2631 | -
Laminoribiose transport via ABC-transporter | ATP [cytosol] + H2O [cytosol] + Laminaribiose [extracellular space] → ADP [cytosol] + H+ [cytosol] + Phosphate [cytosol] + Laminaribiose [cytosol] | several | - | - | -
Malate HNa lactate antiporter | L-Lactate [cytosol] + Sodium [cytosol] + 2 H+ [extracellular space] + L-Malate [extracellular space] → 2 H+ [cytosol] + L-Malate [cytosol] + L-Lactate [extracellular space] + Sodium [extracellular space] | several | - | NZ_CP072255_1_601 | -
L malate reversible transport via proton symport | H+ [extracellular space] + L-Malate [extracellular space] ⇌ H+ [cytosol] + L-Malate [cytosol] | several | - | NZ_CP072255_1_3980 | -
Maltotriose transport via ABC system | ATP [cytosol] + H2O [cytosol] + Maltotriose [extracellular space] → ADP [cytosol] + H+ [cytosol] + Maltotriose [cytosol] + Phosphate [cytosol] | several | 3.6.3 | - | -
Mannotetraose transport via ABC transporter | ATP [cytosol] + H2O [cytosol] + Mannotetraose [extracellular space] → ADP [cytosol] + H+ [cytosol] + Phosphate [cytosol] + Mannotetraose [cytosol] | several | - | - | -
L-methionine transport via ABC system | ATP [cytosol] + H2O [cytosol] + L-Methionine [extracellular space] → ADP [cytosol] + H+ [cytosol] + L-Methionine [cytosol] + Phosphate [cytosol] | several | - | NZ_CP072255_1_1211 or NZ_CP072255_1_2921 or NZ_CP072255_1_786 | -
Magnesium transport via ABC system | ATP [cytosol] + H2O [cytosol] + Magnesium [extracellular space] → ADP [cytosol] + H+ [cytosol] + Magnesium [cytosol] + Phosphate [cytosol] | several | 3.6.3.2 | NZ_CP072255_1_3205 | -
Magnesium transport in/out via permease (no H+) | Magnesium [extracellular space] → Magnesium [cytosol] | several | - | NZ_CP072255_1_106 | -
Manganese transport via ABC system | ATP [cytosol] + H2O [cytosol] + Mn2+ [extracellular space] → ADP [cytosol] + H+ [cytosol] + Mn2+ [cytosol] + Phosphate [cytosol] | several | 3.6.3.35 | NZ_CP072255_1_3404 and NZ_CP072255_1_3405 and NZ_CP072255_1_57 | -
Manganese transport in via proton symport | H+ [extracellular space] + Mn2+ [extracellular space] → H+ [cytosol] + Mn2+ [cytosol] | several | - | NZ_CP072255_1_1060 | -
NADH: quinone oxidoreductas, NQR-type | 4 H+ [cytosol] + Sodium [cytosol] + NADH [cytosol] + Ubiquinone-8 [cytosol] → NAD+ [cytosol] + Ubiquinol-8 [cytosol] + 3 H+ [periplasm] + Sodium [periplasm] | several | - | NZ_CP072255_1_1081 and NZ_CP072255_1_1082 and NZ_CP072255_1_1084 and NZ_CP072255_1_1085 and NZ_CP072255_1_1086 | -
Sodium proton antiporter (H:NA is 2) | Sodium [cytosol] + 2 H+ [extracellular space] → 2 H+ [cytosol] + Sodium [extracellular space] | several | - | NZ_CP072255_1_1065 | -
Ammonia ireversible transport (periplasm) | H+ [periplasm] + Ammonium [periplasm] → H+ [cytosol] + Ammonium [cytosol] | several | - | NZ_CP072255_1_1834 | -
Nickel transport via ABC system | ATP [cytosol] + H2O [cytosol] + Nickel [extracellular space] → ADP [cytosol] + H+ [cytosol] + Nickel [cytosol] + Phosphate [cytosol] | several | 3.6.3.24 | NZ_CP072255_1_2156 or NZ_CP072255_1_3856 | -
Phosphate transport via ABC system | ATP [cytosol] + H2O [cytosol] + Phosphate [extracellular space] → ADP [cytosol] + H+ [cytosol] + 2 Phosphate [cytosol] | several | 3.6.3.27 | NZ_CP072255_1_2099 or (NZ_CP072255_1_2099 and NZ_CP072255_1_2100 and NZ_CP072255_1_2101 and NZ_CP072255_1_2102) | -
Phosphate transport in/out via three Na+ symporter | 3 Sodium [extracellular space] + Phosphate [extracellular space] → 3 Sodium [cytosol] + Phosphate [cytosol] | several | - | NZ_CP072255_1_3235 | -
L-proline transport via ABC system | ATP [cytosol] + H2O [cytosol] + L-Proline [extracellular space] → ADP [cytosol] + H+ [cytosol] + Phosphate [cytosol] + L-Proline [cytosol] | several | - | NZ_CP072255_1_336 or NZ_CP072255_1_525 | -
Putrescine transport via ABC system | ATP [cytosol] + H2O [cytosol] + Putrescine [extracellular space] → ADP [cytosol] + H+ [cytosol] + Phosphate [cytosol] + Putrescine [cytosol] | several | 3.6.3.31 | NZ_CP072255_1_970 | -
Agmatine/putrescine antiporter (periplasm) | Putrescine [cytosol] + Agmatine [periplasm] ⇌ Agmatine [cytosol] + Putrescine [periplasm] | several | - | - | -
Raffinose transport in via proton symport | H+ [extracellular space] + Raffinose [extracellular space] → H+ [cytosol] + Raffinose [cytosol] | several | - | - | -
Ferredoxin:NAD oxidoreductase ( 2 protons traslocation) | 3 H+ [cytosol] + NAD+ [cytosol] + Ferredoxin (reduced form 4:2) [cytosol] → NADH [cytosol] + 2 H+ [extracellular space] + Ferredoxin (oxidized form 4:2) [cytosol] | several | - | NZ_CP072255_1_1506 and NZ_CP072255_1_1507 and NZ_CP072255_1_1508 and NZ_CP072255_1_1509 and NZ_CP072255_1_1510 and NZ_CP072255_1_1511 | -
Sulfate transport in via proton symport | H+ [extracellular space] + Sulfate [extracellular space] → H+ [cytosol] + Sulfate [cytosol] | several | - | NZ_CP072255_1_3574 | -
Spermidine transport via ABC system | ATP [cytosol] + H2O [cytosol] + Spermidine [extracellular space] → ADP [cytosol] + H+ [cytosol] + Phosphate [cytosol] + Spermidine [cytosol] | several | 3.6.3.31 | NZ_CP072255_1_970 or (NZ_CP072255_1_969 and NZ_CP072255_1_970 and NZ_CP072255_1_971 and NZ_CP072255_1_972) | -
Sulfur diffusion | Sulfur [extracellular space] ⇌ Sulfur [cytosol] | several | - | none (spontaneous) | -
Sulfate transport via ABC system | ATP [cytosol] + H2O [cytosol] + Sulfate [extracellular space] → ADP [cytosol] + H+ [cytosol] + Phosphate [cytosol] + Sulfate [cytosol] | several | 3.6.3.25 | NZ_CP072255_1_525 or NZ_CP072255_1_677 | -
Thymidine transport in via proton symport | H+ [extracellular space] + Thymidine [extracellular space] → H+ [cytosol] + Thymidine [cytosol] | several | - | NZ_CP072255_1_2543 | -
Thymine transport inout via proton symport | H+ [extracellular space] + Thymine [extracellular space] ⇌ H+ [cytosol] + Thymine [cytosol] | several | - | - | -
L threonine reversible transport via proton symport | H+ [extracellular space] + L-Threonine [extracellular space] ⇌ H+ [cytosol] + L-Threonine [cytosol] | several | - | NZ_CP072255_1_1886 | -
Thiosulfate transport via ABC system | ATP [cytosol] + H2O [cytosol] + Thiosulfate [extracellular space] → ADP [cytosol] + H+ [cytosol] + Phosphate [cytosol] + Thiosulfate [cytosol] | several | 3.6.3.25 | NZ_CP072255_1_525 or NZ_CP072255_1_677 | -
L-valine transport via ABC system | ATP [cytosol] + H2O [cytosol] + L-Valine [extracellular space] → ADP [cytosol] + H+ [cytosol] + Phosphate [cytosol] + L-Valine [cytosol] | several | - | NZ_CP072255_1_2631 | -
Xylotriose ABC transport | ATP [cytosol] + H2O [cytosol] + Xylotriose [extracellular space] → ADP [cytosol] + H+ [cytosol] + Phosphate [cytosol] + Xylotriose [cytosol] | several | - | - | -
Oligo-xylan ABC transport | ATP [cytosol] + H2O [cytosol] + Xylan (4 backbone units, 1 glcur side chain) [extracellular space] → ADP [cytosol] + H+ [cytosol] + Phosphate [cytosol] + Xylan (4 backbone units, 1 glcur side chain) [cytosol] | several | - | - | -
Xylobiose ABC transport | ATP [cytosol] + H2O [cytosol] + Xylobiose [extracellular space] → ADP [cytosol] + H+ [cytosol] + Phosphate [cytosol] + Xylobiose [cytosol] | several | - | - | -
D-xylose transport in via proton symport | H+ [extracellular space] + D-Xylose [extracellular space] → H+ [cytosol] + D-Xylose [cytosol] | several | - | NZ_CP072255_1_1629 or NZ_CP072255_1_252 | -
Zinc transport via ABC system | ATP [cytosol] + H2O [cytosol] + Zinc [extracellular space] → ADP [cytosol] + H+ [cytosol] + Phosphate [cytosol] + Zinc [cytosol] | several | 3.6.3.5 | NZ_CP072255_1_1957 or NZ_CP072255_1_677 or (NZ_CP072255_1_3404 and NZ_CP072255_1_3405 and NZ_CP072255_1_57) | -
Acetoin transport via ABC system | ATP [cytosol] + H2O [cytosol] + R Acetoin [extracellular space] → ADP [cytosol] + H+ [cytosol] + Phosphate [cytosol] + R Acetoin [cytosol] | several | - | NZ_CP072255_1_1765 and NZ_CP072255_1_3976 and NZ_CP072255_1_959 | -
Acetoin efflux  via ABC system | ATP [cytosol] + H2O [cytosol] + R Acetoin [cytosol] → ADP [cytosol] + H+ [cytosol] + Phosphate [cytosol] + R Acetoin [extracellular space] | several | - | NZ_CP072255_1_1765 and NZ_CP072255_1_3976 and NZ_CP072255_1_959 | -
D-ribose transport via ABC system | ATP [cytosol] + H2O [cytosol] + D-Ribose [extracellular space] → ADP [cytosol] + H+ [cytosol] + Phosphate [cytosol] + D-Ribose [cytosol] | several | 3.6.3.17 | NZ_CP072255_1_1787 or NZ_CP072255_1_401 or NZ_CP072255_1_525 or NZ_CP072255_1_975 | -
D ribose transport out via ABC system | ATP [cytosol] + H2O [cytosol] + D-Ribose [cytosol] → ADP [cytosol] + H+ [cytosol] + Phosphate [cytosol] + D-Ribose [extracellular space] | several | - | NZ_CP072255_1_1787 | -

Genes: NZ_CP072255_1_1765, NZ_CP072255_1_3976, NZ_CP072255_1_959, NZ_CP072255_1_2543, NZ_CP072255_1_2631, NZ_CP072255_1_252, NZ_CP072255_1_3980, NZ_CP072255_1_2479, NZ_CP072255_1_1957, NZ_CP072255_1_413, NZ_CP072255_1_525, NZ_CP072255_1_1194, NZ_CP072255_1_34, NZ_CP072255_1_2789, NZ_CP072255_1_558, NZ_CP072255_1_2211, NZ_CP072255_1_2923, NZ_CP072255_1_1701, NZ_CP072255_1_996, NZ_CP072255_1_3483, NZ_CP072255_1_6, NZ_CP072255_1_1192, NZ_CP072255_1_147, NZ_CP072255_1_145, NZ_CP072255_1_2547, NZ_CP072255_1_2921, NZ_CP072255_1_2997, NZ_CP072255_1_3087, NZ_CP072255_1_2428, NZ_CP072255_1_336, NZ_CP072255_1_3876, NZ_CP072255_1_786, NZ_CP072255_1_2953, NZ_CP072255_1_2952, NZ_CP072255_1_2954, NZ_CP072255_1_601, NZ_CP072255_1_1211, NZ_CP072255_1_3205, NZ_CP072255_1_106, NZ_CP072255_1_3404, NZ_CP072255_1_3405, NZ_CP072255_1_57, NZ_CP072255_1_1060, NZ_CP072255_1_1081, NZ_CP072255_1_1082, NZ_CP072255_1_1084, NZ_CP072255_1_1085, NZ_CP072255_1_1086, NZ_CP072255_1_1065, NZ_CP072255_1_1834, NZ_CP072255_1_2156, NZ_CP072255_1_3856, NZ_CP072255_1_2099, NZ_CP072255_1_2100, NZ_CP072255_1_2101, NZ_CP072255_1_2102, NZ_CP072255_1_3235, NZ_CP072255_1_970, NZ_CP072255_1_1787, NZ_CP072255_1_401, NZ_CP072255_1_975, NZ_CP072255_1_1506, NZ_CP072255_1_1507, NZ_CP072255_1_1508, NZ_CP072255_1_1509, NZ_CP072255_1_1510, NZ_CP072255_1_1511, NZ_CP072255_1_3574, NZ_CP072255_1_969, NZ_CP072255_1_971, NZ_CP072255_1_972, NZ_CP072255_1_677, NZ_CP072255_1_1886, NZ_CP072255_1_1629